One subsystem of Path2Models BMID000000141441, a genome-scale metabolic model of Lactobacillus plantarum (strain ST-III): 3 reactions and 2 genes.
The model assigns no subsystems; reactions are grouped by the KEGG pathway of their KEGG reaction, so a group may be only a fragment of its pathway. Arrows are two-way because the pipeline did not curate directions.

1. trans-3-Chloro-2-propene-1-ol:NAD+ oxidoreductase, EC 1.1.1.1
   H(+) + NADH(2-) + trans-3-Chloroallyl aldehyde ⇌ 3-chloroprop-2-en-1-ol + NAD(+)  (intracellular)
   Genes: LPST_C2992
   KEGG R05233

2. cis-3-chloro-2-propene-1-ol:NAD+ oxidoreductase, EC 1.1.1.1
   H(+) + NADH(2-) + cis-3-Chloroallyl aldehyde ⇌ cis-3-chloroprop-2-en-1-ol + NAD(+)  (intracellular)
   Genes: LPST_C2992
   KEGG R05234

3. Chloroacetic acid halidohydrolase, EC 3.8.1.10, 3.8.1.2, 3.8.1.3, 3.8.1.9
   H(+) + glycolate + Cl(-) ⇌ chloroacetate + H2O  (intracellular)
   Genes: LPST_C2326
   KEGG R05287

Subsystem: Chloroalkane and chloroalkene degradation